Porphyrin metabolism - Marinobacter sp. BSs20148
KEGG pathway mbs00860
Organism: Marinobacter sp. BSs20148 (Prokaryotes > Bacteria > other Gammaproteobacteria > Marinobacter)
Genes are placed on KEGG's reference pathway by orthology. The organism may not use every step.
Class: Metabolism > Metabolism of cofactors and vitamins

Porphyrins are a group of chemical compounds with the backbone ring structure consisting of four linked pyrrole units. Metal complexes of porphyrins, as well as those of corrinoids with the one-carbon shorter ring structure, play important biological roles. They include iron-containing heme, magnesium-containing chlorophyll, nickel-containing coenzyme F430 and cobalt-containing cobamide (such as vitamin B12 coenzyme) as shown in this map.

Heme biosynthesis, plants and bacteria, glutamate => heme (module M00121, complete in this genome):
1. L-Glutamate => L-Glutamyl-tRNA(Glu). tRNA(Glu) + L-Glutamate + ATP <=> L-Glutamyl-tRNA(Glu) + Diphosphate + AMP (R05578, EC 6.1.1.17). Catalysed by glutamyl-tRNA synthetase: gltX (MRBBS_2484).
2. L-Glutamyl-tRNA(Glu) => (S)-4-Amino-5-oxopentanoate. L-Glutamyl-tRNA(Glu) + NADPH + H+ <=> (S)-4-Amino-5-oxopentanoate + tRNA(Glu) + NADP+ (R04109, EC 1.2.1.70). Catalysed by glutamyl-tRNA reductase: hemA (MRBBS_0860).
3. (S)-4-Amino-5-oxopentanoate => 5-Aminolevulinate. 5-Aminolevulinate <=> (S)-4-Amino-5-oxopentanoate (R02272, EC 5.4.3.8). Catalysed by glutamate-1-semialdehyde 2,1-aminomutase: mycA (MRBBS_1611), hemL (MRBBS_0584).
4. 5-Aminolevulinate => Porphobilinogen. 2 5-Aminolevulinate <=> Porphobilinogen + 2 H2O (R00036, EC 4.2.1.24). Catalysed by porphobilinogen synthase: hemB (MRBBS_3578).
5. Porphobilinogen => Hydroxymethylbilane. 4 Porphobilinogen + H2O <=> Hydroxymethylbilane + 4 Ammonia (R00084, EC 2.5.1.61). Catalysed by hydroxymethylbilane synthase: hemC (MRBBS_0501).
6. Hydroxymethylbilane => Uroporphyrinogen III. Hydroxymethylbilane <=> Uroporphyrinogen III + H2O (R03165, EC 4.2.1.75). Catalysed by uroporphyrinogen-III synthase: hemD (MRBBS_0500).
7. Uroporphyrinogen III => Coproporphyrinogen III. Uroporphyrinogen III <=> Coproporphyrinogen III + 4 CO2 (R03197, EC 4.1.1.37). Catalysed by uroporphyrinogen decarboxylase: hemE (MRBBS_0702).
8. Coproporphyrinogen III => Protoporphyrinogen IX. Coproporphyrinogen III + Oxygen <=> Protoporphyrinogen IX + 2 CO2 + 2 H2O (R03220, EC 1.3.3.3). Catalysed by coproporphyrinogen III oxidase: hemF (MRBBS_0043). Alternatively: Coproporphyrinogen III + 2 S-Adenosyl-L-methionine <=> Protoporphyrinogen IX + 2 CO2 + 2 L-Methionine + 2 5'-Deoxyadenosine (R06895, EC 1.3.98.3). Catalysed by oxygen-independent coproporphyrinogen III oxidase: hemN (MRBBS_3145).
9. Protoporphyrinogen IX => Protoporphyrin. Protoporphyrinogen IX + 3 Acceptor <=> Protoporphyrin + 3 Reduced acceptor (R12605, EC 1.3.99.-). Catalysed by protoporphyrinogen IX oxidase: MRBBS_0587.
10. Protoporphyrin => Heme. Protoporphyrin + Fe2+ <=> Heme + 2 H+ (R00310, EC 4.98.1.1). Catalysed by protoporphyrin/coproporphyrin ferrochelatase: hemH (MRBBS_2083).

Cobalamin biosynthesis, cobyrinate a,c-diamide => cobalamin (module M00122, complete in this genome):
1. Cob(II)yrinate a,c diamide => Adenosyl cobyrinate a,c diamide. 2 ATP + 2 Cob(II)yrinate a,c diamide + [Reduced NADPH---hemoprotein reductase] <=> 2 Triphosphate + 2 Adenosyl cobyrinate a,c diamide + [Oxidized NADPH---hemoprotein reductase] (R12184, EC 2.5.1.17). Catalysed by cob(I)alamin adenosyltransferase: yvqK (MRBBS_1474); cob(I)alamin adenosyltransferase: cobO (MRBBS_0219).
2. Adenosyl cobyrinate a,c diamide => Adenosyl cobyrinate hexaamide. Adenosyl cobyrinate a,c diamide + 4 L-Glutamine + 4 ATP + 4 H2O <=> Adenosyl cobyrinate hexaamide + 4 L-Glutamate + 4 Orthophosphate + 4 ADP (R05225, EC 6.3.5.10). Catalysed by adenosylcobyric acid synthase: cobQ (MRBBS_0220).
3. Adenosyl cobyrinate hexaamide => Adenosyl cobinamide. ATP + Adenosyl cobyrinate hexaamide + (R)-1-Aminopropan-2-ol <=> ADP + Orthophosphate + Adenosyl cobinamide (R07302, EC 6.3.1.10). Catalysed by cobalamin biosynthesis protein CobC: cobC (MRBBS_0211); adenosylcobinamide-phosphate synthase: cobD (MRBBS_0210).
4. Adenosyl cobinamide => Adenosyl cobinamide phosphate. Adenosyl cobinamide + ATP <=> Adenosyl cobinamide phosphate + ADP (R05221, EC 2.7.1.156). Catalysed by adenosylcobinamide kinase / adenosylcobinamide-phosphate guanylyltransferase: cobP (MRBBS_0209). Alternatively: Adenosyl cobinamide + GTP <=> Adenosyl cobinamide phosphate + GDP (R06558, EC 2.7.1.156). Catalysed by adenosylcobinamide kinase / adenosylcobinamide-phosphate guanylyltransferase: cobP.
  Alternative to steps 3-4: Adenosyl cobyrinate hexaamide => Adenosyl cobinamide phosphate. Adenosyl cobyrinate hexaamide + D-1-Aminopropan-2-ol O-phosphate + ATP <=> Adenosyl cobinamide phosphate + ADP + Orthophosphate (R06529, EC 6.3.1.10). Catalysed by cobalamin biosynthesis protein CobC: cobC; adenosylcobinamide-phosphate synthase: cobD.
5. Adenosyl cobinamide phosphate => Adenosine-GDP-cobinamide. Adenosyl cobinamide phosphate + GTP <=> Adenosine-GDP-cobinamide + Diphosphate (R05222, EC 2.7.7.62). Catalysed by adenosylcobinamide kinase / adenosylcobinamide-phosphate guanylyltransferase: cobP.
6. New starting compound: Dimethylbenzimidazole => N1-(5-Phospho-alpha-D-ribosyl)-5,6-dimethylbenzimidazole. Nicotinate D-ribonucleotide + Dimethylbenzimidazole <=> Nicotinate + N1-(5-Phospho-alpha-D-ribosyl)-5,6-dimethylbenzimidazole + H+ (R04148, EC 2.4.2.21). Catalysed by nicotinate-nucleotide--dimethylbenzimidazole phosphoribosyltransferase: cobT (MRBBS_0208).
7. N1-(5-Phospho-alpha-D-ribosyl)-5,6-dimethylbenzimidazole => alpha-Ribazole. N1-(5-Phospho-alpha-D-ribosyl)-5,6-dimethylbenzimidazole + H2O <=> alpha-Ribazole + Orthophosphate (R04594, EC 3.1.3.73). Catalysed by alpha-ribazole phosphatase: MRBBS_0207.
8. Adenosine-GDP-cobinamide + alpha-Ribazole => Cobamide coenzyme. Cobamide coenzyme + GMP <=> Adenosine-GDP-cobinamide + alpha-Ribazole (R05223, EC 2.7.8.26). Catalysed by adenosylcobinamide-GDP ribazoletransferase: cobS (MRBBS_0243).

Siroheme biosynthesis, glutamyl-tRNA => siroheme (module M00846, complete in this genome):
1. L-Glutamyl-tRNA(Glu) => (S)-4-Amino-5-oxopentanoate. Reaction R04109 (hemA), as in step 2 of module M00121.
2. (S)-4-Amino-5-oxopentanoate => 5-Aminolevulinate. Reaction R02272 (mycA, hemL), as in step 3 of module M00121.
3. 5-Aminolevulinate => Porphobilinogen. Reaction R00036 (hemB), as in step 4 of module M00121.
4. Porphobilinogen => Hydroxymethylbilane. Reaction R00084 (hemC), as in step 5 of module M00121.
5. Hydroxymethylbilane => Uroporphyrinogen III. Reaction R03165 (hemD), as in step 6 of module M00121.
6. Uroporphyrinogen III => Precorrin 2. 2 S-Adenosyl-L-methionine + Uroporphyrinogen III <=> 2 S-Adenosyl-L-homocysteine + Precorrin 2 (R03194, EC 2.1.1.107). Catalysed by uroporphyrin-III C-methyltransferase / precorrin-2 dehydrogenase / sirohydrochlorin ferrochelatase: cysG (MRBBS_1468); uroporphyrin-III C-methyltransferase: hemX (MRBBS_0499).
7. Precorrin 2 => Sirohydrochlorin. Precorrin 2 + NAD+ <=> Sirohydrochlorin + NADH + H+ (R03947, EC 1.3.1.76). Catalysed by uroporphyrin-III C-methyltransferase / precorrin-2 dehydrogenase / sirohydrochlorin ferrochelatase: cysG.
8. Sirohydrochlorin => Siroheme. Siroheme + 2 H+ <=> Fe2+ + Sirohydrochlorin (R02864, EC 4.99.1.4). Catalysed by uroporphyrin-III C-methyltransferase / precorrin-2 dehydrogenase / sirohydrochlorin ferrochelatase: cysG.

Further reactions:
  Cobyrinate => Cob(II)yrinate a,c diamide. Cobyrinate + 2 L-Glutamine + 2 ATP + 2 H2O <=> Cob(II)yrinate a,c diamide + 2 L-Glutamate + 2 ADP + 2 Orthophosphate (R05815, EC 6.3.5.11). Catalysed by cobyrinic acid a,c-diamide synthase: MRBBS_0217.
  Hydrogenobyrinate => Hydrogenobyrinate a,c diamide. Hydrogenobyrinate + 2 L-Glutamine + 2 ATP + 2 H2O <=> Hydrogenobyrinate a,c diamide + 2 Orthophosphate + 2 L-Glutamate + 2 ADP (R05224, EC 6.3.5.9). Catalysed by cobyrinic acid a,c-diamide synthase: MRBBS_0217.
  Hydrogenobyrinate a,c diamide => Cob(II)yrinate a,c diamide. Hydrogenobyrinate a,c diamide + Cobalt ion + ATP + H2O <=> Cob(II)yrinate a,c diamide + Orthophosphate + ADP + H+ (R05227, EC 6.6.1.2). Catalysed by cobaltochelatase CobN: bchH (MRBBS_0218).
  Coproporphyrin III => Fe-coproporphyrin III. Fe-coproporphyrin III + 2 H+ <=> Coproporphyrin III + Fe2+ (R11329, EC 4.99.1.9). Catalysed by protoporphyrin/coproporphyrin ferrochelatase: hemH.
  Cob(I)yrinate a,c diamide => Adenosyl cobyrinate a,c diamide. Cob(I)yrinate a,c diamide + ATP <=> Adenosyl cobyrinate a,c diamide + Triphosphate (R05220, EC 2.5.1.17). Catalysed by cob(I)alamin adenosyltransferase: yvqK; cob(I)alamin adenosyltransferase: cobO.
  Uroporphyrinogen I => Coproporphyrinogen I. Uroporphyrinogen I <=> Coproporphyrinogen I + 4 CO2 (R04972, EC 4.1.1.37). Catalysed by uroporphyrinogen decarboxylase: hemE.
  Fe2+ => Fe3+. Oxygen + 4 Fe2+ + 4 H+ <=> 4 Fe3+ + 2 H2O (R00078, EC 1.16.3.1). Catalysed by bacterioferritin: bfr (MRBBS_0469).
  Heme => Heme O. Heme + H2O + trans,trans-Farnesyl diphosphate <=> Heme O + Diphosphate (R07411, EC 2.5.1.141). Catalysed by heme o synthase: cyoE (MRBBS_0068).
  Heme O => Heme A. Heme O + H2O + 2 Acceptor <=> Heme A + 2 Reduced acceptor (R07412, EC 1.17.99.9). Catalysed by heme a synthase: ctaA (MRBBS_0067).
  Cob(I)alamin => Cobamide coenzyme. ATP + Cob(I)alamin <=> Triphosphate + Cobamide coenzyme (R01492, EC 2.5.1.17). Catalysed by cob(I)alamin adenosyltransferase: yvqK; cob(I)alamin adenosyltransferase: cobO.
  Cobinamide => Adenosyl cobinamide. ATP + Cobinamide <=> Triphosphate + Adenosyl cobinamide (R07268, EC 2.5.1.17). Catalysed by cob(I)alamin adenosyltransferase: yvqK; cob(I)alamin adenosyltransferase: cobO.

Modules complete in this genome:
  Heme biosynthesis, plants and bacteria, glutamate => heme (M00121)
  Cobalamin biosynthesis, cobyrinate a,c-diamide => cobalamin (M00122)
  Siroheme biosynthesis, glutamyl-tRNA => siroheme (M00846)
